B_thetaiotaomicron_VPI5482 (cumbof/muODE): ethanol degradation I
Organism: an organism or community that the file does not name
18 reactions and 3 genes.

1. Ethanol:NAD+ oxidoreductase (rxn00543_c0), EC 1.1.1.1
   NAD + Ethanol <-> H+ + NADH + Acetaldehyde  (cytosol)
   Genes: NC_004663_1_3869

2. Glycerol:NAD+ oxidoreductase (rxn00763_c0), EC 1.1.1.21
   NAD + Glycerol <-> H+ + NADH + D-Glyceraldehyde  (cytosol)
   Genes: NC_004663_1_1419 or NC_004663_1_2733 or NC_004663_1_3869

3. Retinol:NAD+ oxidoreductase (rxn01530_c0), EC 1.1.1.1
   NAD + Retinol <-> H+ + NADH + Retinal  (cytosol)
   Genes: NC_004663_1_3869

4. (R)-Mevalonate:NAD+ oxidoreductase (rxn01608_c0), EC 1.1.1.1
   NADH + Mevaldate -> NAD + Mevalonic acid  (cytosol)
   Genes: NC_004663_1_3869

5. Propane-1,3-diol:NAD+ 1-oxidoreductase (rxn01710_c0), EC 1.1.1.1
   H+ + NADH + Propanal <-> NAD + Optal  (cytosol)
   Genes: NC_004663_1_3869

6. Phenylethylalcohol:NAD+ oxidoreductase (rxn01902_c0), EC 1.1.1.1
   NAD + 2-phenylethanol <-> H+ + NADH + alpha-Tolualdehyde  (cytosol)
   Genes: NC_004663_1_3869

7. 4-Hydroxyphenylethanol:NAD+ oxidoreductase (rxn02996_c0), EC 1.1.1.1
   NAD + Tyrosol <-> H+ + NADH + 4-Hydroxyphenylacetaldehyde  (cytosol)
   Genes: NC_004663_1_3869

8. rxn03282 (rxn03282_c0), EC 1.1.1.1
   NAD + 5beta-Cholestane-3alpha,7alpha,26-triol <-> H+ + NADH + 3alpha,7alpha-Dihydroxy-5beta-cholestan-26-al  (cytosol)
   Genes: NC_004663_1_3869

9. 3,4-Dihydroxyphenylethyleneglycol:NAD+ oxidoreductase (rxn03333_c0), EC 1.1.1.1
   NAD + 3,4-Dihydroxyphenylethyleneglycol <-> H+ + NADH + 3,4-Dihydroxymandelaldehyde  (cytosol)
   Genes: NC_004663_1_3869

10. 3-Methylbutanol:NAD(P) oxidoreductase (rxn03955_c0), EC 1.1.1.1
   NAD + Isoamyl alcohol <-> H+ + NADH + 3-Methylbutanal  (cytosol)
   Genes: NC_004663_1_3869

11. 1-hydroxymethylnaphthalene:NAD+ oxidoreductase (rxn04726_c0), EC 1.1.1.1
   NAD + 1-Naphthalenemethanol <-> H+ + NADH + 1-Naphthaldehyde  (cytosol)
   Genes: NC_004663_1_3869

12. (2-naphthyl)methanol:NAD+ oxidoreductase (rxn04736_c0), EC 1.1.1.1
   NAD + (2-Naphthyl)methanol <-> H+ + NADH + 2-Naphthaldehyde  (cytosol)
   Genes: NC_004663_1_3869

13. Trichloroethanol:NAD+ oxidoreductase (rxn04908_c0), EC 1.1.1.1
   H+ + NADH + Chloral hydrate -> H2O + NAD + Trichloroethanol  (cytosol)
   Genes: NC_004663_1_3869

14. alcophosphamide:NAD+ oxidoreductase (rxn11809_c0), EC 1.1.1.1
   H+ + NADH + Aldophosphamide <-> NAD + Alcophosphamide  (cytosol)
   Genes: NC_004663_1_3869

15. 2-phenyl-1,3-propanediol monocarbamate:NAD+ oxidoreductase (rxn11834_c0), EC 1.1.1.1
   NAD + 2-Phenyl-1,3-propanediol monocarbamate <-> H+ + NADH + 3-Carbamoyl-2-phenylpropionaldehyde  (cytosol)
   Genes: NC_004663_1_3869

16. 4-hydroxy-5-phenyltetrahydro-1,3-oxazin-2-one:NAD+ oxidoreductase (rxn11838_c0), EC 1.1.1.1
   NAD + 4-Hydroxy-5-phenyltetrahydro-1,3-oxazin-2-one <-> H+ + NADH + 5-Phenyl-1,3-oxazinane-2,4-dione  (cytosol)
   Genes: NC_004663_1_3869

17. trans-3-Chloro-2-propene-1-ol:NAD+ oxidoreductase (rxn14054_c0), EC 1.1.1.1
   NAD + trans-3-Chloro-2-propene-1-ol <-> H+ + NADH + 3-Chloroallyl aldehyde  (cytosol)
   Genes: NC_004663_1_3869

18. cis-3-Chloro-2-propene-1-ol:NAD+ oxidoreductase (rxn14089_c0), EC 1.1.1.1
   NAD + cis-3-Chloro-2-propene-1-ol <-> H+ + NADH + cis-3-Chloroallyl aldehyde  (cytosol)
   Genes: NC_004663_1_3869